A KEGG organism pathway
Organism: Halomonas sp. A3H3 (Prokaryotes > Bacteria > other Gammaproteobacteria > Halomonas)
Derived from the reference map by orthology, which does not show that the pathway is active here.
Only part of this genome's gene assignments is listed here. (part 6 of 8)

Further reactions:
- Itaconate <=> Itaconyl-CoA. ATP + Itaconate + CoA <=> ADP + Orthophosphate + Itaconyl-CoA (R02404, EC 6.2.1.5). Catalysed by succinyl-CoA synthetase alpha subunit: sucD; succinyl-CoA synthetase beta subunit: sucC.
- Glycerone phosphate <=> Methylglyoxal. Glycerone phosphate <=> Methylglyoxal + Orthophosphate (R01016, EC 4.2.3.3). Catalysed by methylglyoxal synthase: mgsA (HALA3H3_800076).
- D-Fructose 6-phosphate <=> D-Fructose 1,6-bisphosphate. Diphosphate + D-Fructose 6-phosphate <=> Orthophosphate + D-Fructose 1,6-bisphosphate (R00764, EC 2.7.1.90). Catalysed by ATP-dependent phosphofructokinase / diphosphate-dependent phosphofructokinase: HALA3H3_900025.
- D-Ribulose 5-phosphate <=> D-Ribulose. ATP + D-Ribulose <=> ADP + D-Ribulose 5-phosphate (R01526, EC 2.7.1.47). Catalysed by D-ribulokinase: FGGY (HALA3H3_360097).
- D-Ribulose <=> Ribitol. Ribitol + NAD+ <=> D-Ribulose + NADH + H+ (R01895, EC 1.1.1.56). Catalysed by ribitol 2-dehydrogenase: rbtD (HALA3H3_880025).
- GTP <=> GMP. GTP + H2O <=> GMP + Diphosphate (R00426, EC 3.6.1.9). Catalysed by nucleoside triphosphate diphosphatase: mazG.
- GTP <=> Guanosine 3'-diphosphate 5'-triphosphate. ATP + GTP <=> AMP + Guanosine 3'-diphosphate 5'-triphosphate (R00429, EC 2.7.6.5). Catalysed by GTP pyrophosphokinase: relA (HALA3H3_940003); GTP diphosphokinase / guanosine-3',5'-bis(diphosphate) 3'-diphosphatase: spoT (HALA3H3_360121).
- Guanosine 3'-diphosphate 5'-triphosphate <=> Guanosine 3',5'-bis(diphosphate). Guanosine 3'-diphosphate 5'-triphosphate + H2O <=> Guanosine 3',5'-bis(diphosphate) + Orthophosphate (R03409, EC 3.6.1.11, 3.6.1.40). Catalysed by exopolyphosphatase / guanosine-5'-triphosphate,3'-diphosphate pyrophosphatase: ppx (HALA3H3_210101).
- Guanosine 3',5'-bis(diphosphate) <=> GDP. Guanosine 3',5'-bis(diphosphate) + H2O <=> GDP + Diphosphate (R00336, EC 3.1.7.2). Catalysed by GTP diphosphokinase / guanosine-3',5'-bis(diphosphate) 3'-diphosphatase: spoT.
- GDP <=> GTP. GTP + Pyruvate <=> GDP + Phosphoenolpyruvate (R00430, EC 2.7.1.40). Catalysed by pyruvate kinase: pykA.
- Guanine <=> GMP. GMP + Diphosphate <=> Guanine + 5-Phospho-alpha-D-ribose 1-diphosphate (R01229, EC 2.4.2.22). Catalysed by xanthine phosphoribosyltransferase: gpt (HALA3H3_830130).
- Xanthine <=> Xanthosine 5'-phosphate. Xanthosine 5'-phosphate + Diphosphate <=> Xanthine + 5-Phospho-alpha-D-ribose 1-diphosphate (R02142, EC 2.4.2.22). Catalysed by xanthine phosphoribosyltransferase: gpt.
- Xanthosine 5'-phosphate <=> Xanthosine. Xanthosine 5'-phosphate + H2O <=> Xanthosine + Orthophosphate (R02719, EC 3.1.3.5). Catalysed by 5'/3'-nucleotidase: surE.
- Xanthosine <=> Xanthine. Xanthosine + Orthophosphate <=> Xanthine + alpha-D-Ribose 1-phosphate (R02297, EC 2.4.2.1). Catalysed by purine-nucleoside phosphorylase: deoD.
- dGTP <=> dGMP. dGTP + H2O <=> dGMP + Diphosphate (R01855, EC 3.6.1.-). Catalysed by XTP/dITP diphosphohydrolase: rdgB (HALA3H3_360048).
- Deoxyguanosine <=> dGMP. dGMP + H2O <=> Deoxyguanosine + Orthophosphate (R01968, EC 3.1.3.5). Catalysed by 5'/3'-nucleotidase: surE.
- Deoxyguanosine <=> Guanine. Deoxyguanosine + Orthophosphate <=> Guanine + 2-Deoxy-D-ribose 1-phosphate (R01969, EC 2.4.2.1). Catalysed by purine-nucleoside phosphorylase: deoD.
- Dihydrofolate <=> Folate. Dihydrofolate + NAD+ <=> Folate + NADH + H+ (R02235, EC 1.5.1.3). Catalysed by dihydrofolate reductase: dhfrIII.
- Folate <=> Tetrahydrofolate. Tetrahydrofolate + 2 NAD+ <=> Folate + 2 NADH + 2 H+ (R00937, EC 1.5.1.3). Catalysed by dihydrofolate reductase: dhfrIII.
- Folinic acid <=> 5,10-Methenyltetrahydrofolate. ATP + Folinic acid + H+ <=> ADP + Orthophosphate + 5,10-Methenyltetrahydrofolate (R02301, EC 6.3.3.2). Catalysed by 5-formyltetrahydrofolate cyclo-ligase: ygfA (HALA3H3_360019).
- Tetrahydrofolate <=> 10-Formyltetrahydrofolate. L-Methionyl-tRNA + 10-Formyltetrahydrofolate <=> Tetrahydrofolate + N-Formylmethionyl-tRNA (R03940, EC 2.1.2.9). Catalysed by methionyl-tRNA formyltransferase: fmt (HALA3H3_210004).
- Tetrahydrofolate <=> 5,10-Methenyltetrahydrofolate. 5'-Phosphoribosylglycinamide + 5,10-Methenyltetrahydrofolate + H2O <=> 5'-Phosphoribosyl-N-formylglycinamide + Tetrahydrofolate (R04326, EC 2.1.2.2). Catalysed by phosphoribosylglycinamide formyltransferase 1: purN.
- Folate <=> Tetrahydrofolate. Tetrahydrofolate + 2 NADP+ <=> Folate + 2 NADPH + 2 H+ (R00940, EC 1.5.1.3). Catalysed by dihydrofolate reductase: dhfrIII.
- Dihydrofolate <=> Folate. Dihydrofolate + NADP+ <=> Folate + NADPH + H+ (R02236, EC 1.5.1.3). Catalysed by dihydrofolate reductase: dhfrIII.
- L-Methionine <=> Methanethiol. O-Acetyl-L-homoserine + Methanethiol <=> L-Methionine + Acetate (R00651, EC 2.5.1.49). Catalysed by O-acetylhomoserine (thiol)-lyase: cysD (HALA3H3_470092).
- Thiosulfate <=> Sulfite. Thiosulfate + Cyanide ion <=> Sulfite + Thiocyanate (R01931, EC 2.8.1.1). Catalysed by thiosulfate/3-mercaptopyruvate sulfurtransferase: rhdA.
- P1,P4-Bis(5'-adenosyl)tetraphosphate <=> ADP. P1,P4-Bis(5'-adenosyl)tetraphosphate + H2O <=> 2 ADP (R00125, EC 3.6.1.41). Catalysed by bis(5'-nucleosyl)-tetraphosphatase (symmetrical): apaH (HALA3H3_680013).
- AMP <=> Adenine. AMP + H2O <=> Adenine + D-Ribose 5-phosphate (R00182, EC 3.2.2.4). Catalysed by pyrimidine/purine-5'-nucleotide nucleosidase: ygdH (HALA3H3_890042).
- Adenosine <=> Adenine. Adenosine + Orthophosphate <=> Adenine + alpha-D-Ribose 1-phosphate (R01561, EC 2.4.2.1). Catalysed by purine-nucleoside phosphorylase: deoD.
- AMP <=> Adenine. AMP + Diphosphate <=> Adenine + 5-Phospho-alpha-D-ribose 1-diphosphate (R00190, EC 2.4.2.7). Catalysed by adenine phosphoribosyltransferase: apt (HALA3H3_830129).
- ATP <=> AMP. ATP + H2O <=> AMP + Diphosphate (R00087, EC 3.6.1.9). Catalysed by nucleoside triphosphate diphosphatase: mazG.
- 3',5'-Cyclic AMP <=> AMP. 3',5'-Cyclic AMP + H2O <=> AMP (R00191, EC 3.1.4.53). Catalysed by 3',5'-cyclic-AMP phosphodiesterase: cpdA (HALA3H3_820010), cpdA (HALA3H3_960029).
- dATP <=> dADP. dATP + Pyruvate <=> dADP + Phosphoenolpyruvate (R01138, EC 2.7.1.40). Catalysed by pyruvate kinase: pykA.
- dADP <=> dAMP. ATP + dAMP <=> ADP + dADP (R01547, EC 2.7.4.3). Catalysed by adenylate kinase: adk.
- dAMP <=> Deoxyadenosine. dAMP + H2O <=> Deoxyadenosine + Orthophosphate (R02088, EC 3.1.3.5). Catalysed by 5'/3'-nucleotidase: surE.
- Deoxyadenosine <=> Adenine. Deoxyadenosine + Orthophosphate <=> Adenine + 2-Deoxy-D-ribose 1-phosphate (R02557, EC 2.4.2.1). Catalysed by purine-nucleoside phosphorylase: deoD.
- L-Methionine <=> L-Methionine S-oxide. L-Methionine + Thioredoxin disulfide + H2O <=> L-Methionine S-oxide + Thioredoxin (R02025, EC 1.8.4.14). Catalysed by L-methionine (R)-S-oxide reductase: msrC (HALA3H3_830122).
- Cob(I)yrinate a,c diamide <=> Adenosyl cobyrinate a,c diamide. Cob(I)yrinate a,c diamide + ATP <=> Adenosyl cobyrinate a,c diamide + Triphosphate (R05220, EC 2.5.1.17). Catalysed by cob(I)alamin adenosyltransferase: cobO, btuR.
- 1-(5'-Phosphoribosyl)-5-amino-4-imidazolecarboxamide <=> 5-Amino-4-imidazolecarboxyamide. 1-(5'-Phosphoribosyl)-5-amino-4-imidazolecarboxamide + Diphosphate <=> 5-Amino-4-imidazolecarboxyamide + 5-Phospho-alpha-D-ribose 1-diphosphate (R04378, EC 2.4.2.7). Catalysed by adenine phosphoribosyltransferase: apt.
- Hypoxanthine <=> Adenine. Adenine + H2O <=> Hypoxanthine + Ammonia (R01244, EC 3.5.4.2). Catalysed by adenine deaminase: HALA3H3_830173.
- Hypoxanthine <=> Deoxyinosine. Deoxyinosine + Orthophosphate <=> Hypoxanthine + 2-Deoxy-D-ribose 1-phosphate (R02748, EC 2.4.2.1). Catalysed by purine-nucleoside phosphorylase: deoD.
- Dimethylallyl diphosphate <=> tRNA containing 6-isopentenyladenosine. Dimethylallyl diphosphate + tRNA adenine <=> Diphosphate + tRNA containing 6-isopentenyladenosine (R01122, EC 2.5.1.75). Catalysed by tRNA dimethylallyltransferase: miaA (HALA3H3_950129).
- 3-Methyl-2-oxobutanoic acid <=> L-Valine. L-Valine + Pyruvate <=> 3-Methyl-2-oxobutanoic acid + L-Alanine (R01215, EC 2.6.1.66). Catalysed by alanine-synthesizing transaminase: yfbQ.
- 3-Methyl-2-oxobutanoic acid <=> [Dihydrolipoyllysine-residue (2-methylpropanoyl)transferase] S-(2-methylpropanoyl)dihydrolipoyllysine. 3-Methyl-2-oxobutanoic acid + Enzyme N6-(lipoyl)lysine <=> [Dihydrolipoyllysine-residue (2-methylpropanoyl)transferase] S-(2-methylpropanoyl)dihydrolipoyllysine + CO2 (R01701, EC 1.2.4.4). Catalysed by 2-oxoisovalerate dehydrogenase E1 component subunit alpha: BCKDHA; 2-oxoisovalerate dehydrogenase E1 component subunit beta: bkdB.
- 2-Oxobutanoate <=> 2-(alpha-Hydroxypropyl)thiamine diphosphate. 2-Oxobutanoate + Thiamin diphosphate <=> 2-(alpha-Hydroxypropyl)thiamine diphosphate + CO2 (R10996, EC 1.2.4.4). Catalysed by 2-oxoisovalerate dehydrogenase E1 component subunit alpha: BCKDHA; 2-oxoisovalerate dehydrogenase E1 component subunit beta: bkdB.
- 2-(alpha-Hydroxypropyl)thiamine diphosphate <=> Enzyme N6-(S-propyldihydrolipoyl)lysine. 2-(alpha-Hydroxypropyl)thiamine diphosphate + Enzyme N6-(lipoyl)lysine <=> Enzyme N6-(S-propyldihydrolipoyl)lysine + Thiamin diphosphate (R10997, EC 1.2.4.4). Catalysed by 2-oxoisovalerate dehydrogenase E1 component subunit alpha: BCKDHA; 2-oxoisovalerate dehydrogenase E1 component subunit beta: bkdB.
- (S)-3-Methyl-2-oxopentanoic acid <=> [Dihydrolipoyllysine-residue (2-methylpropanoyl)transferase] S-(2-methylbutanoyl)dihydrolipoyllysine. (S)-3-Methyl-2-oxopentanoic acid + Enzyme N6-(lipoyl)lysine <=> [Dihydrolipoyllysine-residue (2-methylpropanoyl)transferase] S-(2-methylbutanoyl)dihydrolipoyllysine + CO2 (R04225, EC 1.2.4.4). Catalysed by 2-oxoisovalerate dehydrogenase E1 component subunit alpha: BCKDHA; 2-oxoisovalerate dehydrogenase E1 component subunit beta: bkdB.
- (S)-2-Methylbutanoyl-CoA <=> [Dihydrolipoyllysine-residue (2-methylpropanoyl)transferase] S-(2-methylbutanoyl)dihydrolipoyllysine. (S)-2-Methylbutanoyl-CoA + Enzyme N6-(dihydrolipoyl)lysine <=> CoA + [Dihydrolipoyllysine-residue (2-methylpropanoyl)transferase] S-(2-methylbutanoyl)dihydrolipoyllysine (R03174, EC 2.3.1.168). Catalysed by 2-oxoisovalerate dehydrogenase E2 component (dihydrolipoyl transacylase): Dbt.
- D-Fructose 1-phosphate <=> Glycerone phosphate. D-Fructose 1-phosphate <=> Glycerone phosphate + D-Glyceraldehyde (R02568, EC 4.1.2.13). Catalysed by fructose-bisphosphate aldolase, class II: fba; fructose-bisphosphate aldolase, class I: fbaB.
- D-Fructose 1-phosphate <=> D-Fructose 1,6-bisphosphate. ATP + D-Fructose 1-phosphate <=> ADP + D-Fructose 1,6-bisphosphate (R13203, EC 2.7.1.56). Catalysed by 1-phosphofructokinase: fruK (HALA3H3_800073).
- D-Fructose <=> D-Fructose 1-phosphate. Protein N(pi)-phospho-L-histidine + D-Fructose <=> Protein histidine + D-Fructose 1-phosphate (R03232, EC 2.7.1.202). Catalysed by fructose PTS system EIIBC or EIIC component: fruA (HALA3H3_800072).
- alpha-D-Glucose <=> beta-D-Glucose (R01602, EC 5.1.3.3). Catalysed by aldose 1-epimerase: mro.
- beta-D-Glucose <=> beta-D-Glucose 6-phosphate. ATP + beta-D-Glucose <=> ADP + beta-D-Glucose 6-phosphate (R01600, EC 2.7.1.2). Catalysed by glucokinase: glk.
- CTP <=> CMP. CTP + H2O <=> CMP + Diphosphate (R00515, EC 3.6.1.9, 3.6.1.-). Catalysed by nucleoside triphosphate diphosphatase: mazG; nucleoside triphosphate pyrophosphatase: yhdE (HALA3H3_950102).
- CMP <=> Cytosine. CMP + H2O <=> Cytosine + D-Ribose 5-phosphate (R00510, EC 3.2.2.10). Catalysed by pyrimidine/purine-5'-nucleotide nucleosidase: ygdH.
- CMP <=> Cytidine. CMP + H2O <=> Cytidine + Orthophosphate (R00511, EC 3.1.3.5). Catalysed by 5'/3'-nucleotidase: surE.
- Cytidine <=> Uridine. Cytidine + H2O <=> Uridine + Ammonia (R01878, EC 3.5.4.5). Catalysed by cytidine deaminase: cdd (HALA3H3_30301).
- Uracil <=> Cytosine. Cytosine + H2O <=> Uracil + Ammonia (R00974, EC 3.5.4.1). Catalysed by cytosine/creatinine deaminase: codA (HALA3H3_490124).
- CDP <=> CMP. ATP + CMP <=> ADP + CDP (R00512, EC 2.7.4.25). Catalysed by CMP/dCMP kinase: cmk (HALA3H3_890125).
- dCTP <=> dUTP. dCTP + H2O <=> dUTP + Ammonia (R02325, EC 3.5.4.13). Catalysed by dCTP deaminase: dcd (HALA3H3_830113).
- dUDP <=> dUMP. ATP + dUMP <=> ADP + dUDP (R02098, EC 2.7.4.9). Catalysed by dTMP kinase: tmk.
- Glutaconyl-1-CoA <=> Crotonoyl-CoA. Glutaconyl-1-CoA <=> Crotonoyl-CoA + CO2 (R03028, EC 1.3.8.6, 7.2.4.5). Catalysed by carboxybiotin decarboxylase: oadB.
- L-Serine <=> D-Serine (R00589, EC 5.1.1.10). Catalysed by amino-acid racemase: ygeA.
- D-Glycerate <=> 2-Hydroxy-3-oxopropanoate. D-Glycerate + NAD+ <=> 2-Hydroxy-3-oxopropanoate + NADH + H+ (R01745, EC 1.1.1.60). Catalysed by 2-hydroxy-3-oxopropionate reductase: glxR (HALA3H3_510114).
- D-Glycerate <=> 2-Hydroxy-3-oxopropanoate. D-Glycerate + NADP+ <=> 2-Hydroxy-3-oxopropanoate + NADPH + H+ (R01747, EC 1.1.1.60). Catalysed by 2-hydroxy-3-oxopropionate reductase: glxR.
- Chitobiose <=> N-Acetyl-D-glucosamine. Chitobiose + H2O <=> 2 N-Acetyl-D-glucosamine (R00022, EC 3.2.1.52). Catalysed by beta-N-acetylhexosaminidase: nagZ (HALA3H3_830143).
- Uroporphyrinogen I <=> Coproporphyrinogen I. Uroporphyrinogen I <=> Coproporphyrinogen I + 4 CO2 (R04972, EC 4.1.1.37). Catalysed by uroporphyrinogen decarboxylase: hemE.
- Protoporphyrin <=> Magnesium protoporphyrin. ATP + Protoporphyrin + Magnesium cation + H2O <=> ADP + Orthophosphate + Magnesium protoporphyrin + 2 H+ (R03877, EC 6.6.1.1). Catalysed by magnesium chelatase subunit D: HALA3H3_800133.
- Heme <=> Heme O. Heme + H2O + trans,trans-Farnesyl diphosphate <=> Heme O + Diphosphate (R07411, EC 2.5.1.141). Catalysed by heme o synthase: cyoE (HALA3H3_30289), cyoE (HALA3H3_840017).
- Hydroxyproline <=> L-1-Pyrroline-3-hydroxy-5-carboxylate. Hydroxyproline + NAD+ <=> L-1-Pyrroline-3-hydroxy-5-carboxylate + NADH + H+ (R03291, EC 1.5.1.2). Catalysed by pyrroline-5-carboxylate reductase: proC.
- Hydroxyproline <=> L-1-Pyrroline-3-hydroxy-5-carboxylate. Hydroxyproline + NADP+ <=> L-1-Pyrroline-3-hydroxy-5-carboxylate + NADPH + H+ (R03293, EC 1.5.1.2). Catalysed by pyrroline-5-carboxylate reductase: proC.
- alpha-D-Ribose 1-phosphate <=> D-Ribose 5-phosphate (R01057, EC 5.4.2.2, 5.4.2.7). Catalysed by phosphoglucomutase: pgm; phosphopentomutase: deoB (HALA3H3_30299); phosphomannomutase / phosphoglucomutase: algC.
- UMP <=> UTP. UTP + H2O <=> UMP + Diphosphate (R00662, EC 3.6.1.9, 3.6.1.-). Catalysed by nucleoside triphosphate diphosphatase: mazG; nucleoside triphosphate pyrophosphatase: yhdE.
- UMP <=> Uridine. UMP + H2O <=> Uridine + Orthophosphate (R00963, EC 3.1.3.5). Catalysed by 5'/3'-nucleotidase: surE.
- UMP <=> Uracil. UMP + Diphosphate <=> Uracil + 5-Phospho-alpha-D-ribose 1-diphosphate (R00966, EC 2.4.2.9). Catalysed by uracil phosphoribosyltransferase: upp (HALA3H3_830132).
- UMP <=> Uracil. UMP + H2O <=> Uracil + D-Ribose 5-phosphate (R12955, EC 3.2.2.10). Catalysed by pyrimidine/purine-5'-nucleotide nucleosidase: ygdH.
- Riboflavin <=> FMN. FMN + H2O <=> Riboflavin + Orthophosphate (R00548, EC 3.1.3.102). Catalysed by FMN hydrolase / 5-amino-6-(5-phospho-D-ribitylamino)uracil phosphatase: yigB.
- Thiamin diphosphate <=> Thiamin monophosphate. Thiamin diphosphate + H2O <=> Thiamin monophosphate + Orthophosphate (R00615, EC 3.6.1.-). Catalysed by ribosome biogenesis GTPase / thiamine phosphate phosphatase: rsgA.
- Thiamin diphosphate <=> Thiamin triphosphate. Thiamin diphosphate + ADP <=> Thiamin triphosphate + AMP (R11319, EC 2.7.4.3). Catalysed by adenylate kinase: adk.
- myo-Inositol <=> 2,4,6/3,5-Pentahydroxycyclohexanone. myo-Inositol + NAD+ <=> 2,4,6/3,5-Pentahydroxycyclohexanone + NADH + H+ (R01183, EC 1.1.1.18). Catalysed by myo-inositol 2-dehydrogenase / D-chiro-inositol 1-dehydrogenase: iolG (HALA3H3_480012), idhA (HALA3H3_480020).
- 2,4,6/3,5-Pentahydroxycyclohexanone <=> 3D-3,5/4-Trihydroxycyclohexane-1,2-dione. 2,4,6/3,5-Pentahydroxycyclohexanone <=> 3D-3,5/4-Trihydroxycyclohexane-1,2-dione + H2O (R02782, EC 4.2.1.44). Catalysed by inosose dehydratase: mocC (HALA3H3_480015), mocC (HALA3H3_480017).
- Triacylated phosphatidyl-myo-inositol dimannoside <=> Triacylated phosphatidyl-myo-inositol trimannoside. GDP-D-mannose + Triacylated phosphatidyl-myo-inositol dimannoside <=> GDP + Triacylated phosphatidyl-myo-inositol trimannoside (R11994, EC 2.4.1.-). Catalysed by alpha-1,6-mannosyltransferase: HALA3H3_30103.
- 4-Hydroxybenzoate <=> 4-Hydroxybenzaldehyde. 4-Hydroxybenzaldehyde + NAD+ + H2O <=> 4-Hydroxybenzoate + NADH + H+ (R01293, EC 1.2.1.28). Catalysed by benzaldehyde dehydrogenase (NAD): xylC.
- 4-Hydroxybenzoate <=> 3,4-Dihydroxybenzoate. 4-Hydroxybenzoate + Oxygen + NADPH + H+ <=> 3,4-Dihydroxybenzoate + NADP+ + H2O (R01298, EC 1.14.13.2). Catalysed by p-hydroxybenzoate 3-monooxygenase: pobA (HALA3H3_370022).
- 2-Polyprenyl-6-methoxy-1,4-benzoquinone <=> 2-Polyprenyl-3-methyl-6-methoxy-1,4-benzoquinone. 2-Polyprenyl-6-methoxy-1,4-benzoquinone + S-Adenosyl-L-methionine <=> 2-Polyprenyl-3-methyl-6-methoxy-1,4-benzoquinone + S-Adenosyl-L-homocysteine (R08774). Catalysed by demethylmenaquinone methyltransferase / 2-methoxy-6-polyprenyl-1,4-benzoquinol methylase: ubiE.
- 2-Polyprenyl-3-methyl-6-methoxy-1,4-benzoquinone <=> 2-Polyprenyl-3-methyl-5-hydroxy-6-methoxy-1,4-benzoquinone. 2-Polyprenyl-3-methyl-6-methoxy-1,4-benzoquinone + Reduced acceptor + Oxygen <=> 2-Polyprenyl-3-methyl-5-hydroxy-6-methoxy-1,4-benzoquinone + Acceptor + H2O (R08775, EC 1.14.13.-). Catalysed by 3-demethoxyubiquinol 3-hydroxylase: coq.
- Links Ubiquinol and Ubiquinone. 2 Ubiquinol + Oxygen + 4 H+ <=> 2 Ubiquinone + 2 H2O + 4 H+ (R11325, EC 7.1.1.7). Catalysed by cytochrome bd ubiquinol oxidase subunit II: HALA3H3_470070.
- Links Ubiquinol and Ubiquinone. 2 Ubiquinol + Oxygen + 8 H+ <=> 2 Ubiquinone + 2 H2O + 8 H+ (R11335, EC 7.1.1.3). Catalysed by cytochrome o ubiquinol oxidase subunit II: cyoA (HALA3H3_30293); cytochrome o ubiquinol oxidase subunit I: cyoB (HALA3H3_30292).
- L-Homocysteine <=> L-Methionine. S-Methyl-L-methionine + L-Homocysteine <=> 2 L-Methionine (R11063, EC 2.1.1.10). Catalysed by homocysteine S-methyltransferase: mmuM (HALA3H3_720026).
- meso-2,6-Diaminoheptanedioate <=> UDP-N-acetylmuramoyl-L-alanyl-gamma-D-glutamyl-meso-2,6-diaminopimelate. ATP + UDP-N-acetylmuramoyl-L-alanyl-D-glutamate + meso-2,6-Diaminoheptanedioate <=> ADP + Orthophosphate + UDP-N-acetylmuramoyl-L-alanyl-gamma-D-glutamyl-meso-2,6-diaminopimelate (R02788, EC 6.3.2.13). Catalysed by UDP-N-acetylmuramoyl-L-alanyl-D-glutamate--2,6-diaminopimelate ligase: murE (HALA3H3_950056).
- UDP-N-acetylmuramoyl-L-alanyl-gamma-D-glutamyl-meso-2,6-diaminopimelate <=> UDP-N-acetylmuramoyl-L-alanyl-D-glutamyl-6-carboxy-L-lysyl-D-alanyl-D-alanine. ATP + UDP-N-acetylmuramoyl-L-alanyl-gamma-D-glutamyl-meso-2,6-diaminopimelate + D-Alanyl-D-alanine <=> ADP + Orthophosphate + UDP-N-acetylmuramoyl-L-alanyl-D-glutamyl-6-carboxy-L-lysyl-D-alanyl-D-alanine (R04617, EC 6.3.2.10). Catalysed by UDP-N-acetylmuramoyl-tripeptide--D-alanyl-D-alanine ligase: murF (HALA3H3_950055).
- UDP-N-acetylmuramoyl-L-alanyl-D-glutamyl-6-carboxy-L-lysyl-D-alanyl-D-alanine <=> Undecaprenyl-diphospho-N-acetylmuramoyl-L-alanyl-D-glutamyl-meso-2,6-diaminopimeloyl-D-alanyl-D-alanine. UDP-N-acetylmuramoyl-L-alanyl-D-glutamyl-6-carboxy-L-lysyl-D-alanyl-D-alanine + di-trans,poly-cis-Undecaprenyl phosphate <=> UMP + Undecaprenyl-diphospho-N-acetylmuramoyl-L-alanyl-D-glutamyl-meso-2,6-diaminopimeloyl-D-alanyl-D-alanine (R05630, EC 2.7.8.13). Catalysed by phospho-N-acetylmuramoyl-pentapeptide-transferase: mraY (HALA3H3_950054).
- Undecaprenyl-diphospho-N-acetylmuramoyl-L-alanyl-D-glutamyl-meso-2,6-diaminopimeloyl-D-alanyl-D-alanine <=> Undecaprenyl-diphospho-N-acetylmuramoyl-(N-acetylglucosamine)-L-alanyl-D-glutamyl-meso-2,6-diaminopimeloyl-D-alanyl-D-alanine. Undecaprenyl-diphospho-N-acetylmuramoyl-L-alanyl-D-glutamyl-meso-2,6-diaminopimeloyl-D-alanyl-D-alanine + UDP-N-acetyl-alpha-D-glucosamine <=> Undecaprenyl-diphospho-N-acetylmuramoyl-(N-acetylglucosamine)-L-alanyl-D-glutamyl-meso-2,6-diaminopimeloyl-D-alanyl-D-alanine + UDP (R05032, EC 2.4.1.227). Catalysed by UDP-N-acetylglucosamine--N-acetylmuramyl-(pentapeptide) pyrophosphoryl-undecaprenol N-acetylglucosamine transferase: murG (HALA3H3_950051).
- UDP-glucose <=> D-Glucose 1-phosphate. UDP-glucose + H2O <=> UMP + D-Glucose 1-phosphate (R00287, EC 3.6.1.9). Catalysed by nucleoside triphosphate diphosphatase: mazG.
- Sucrose <=> D-Glucose + D-Fructose. Sucrose + H2O <=> D-Fructose + D-Glucose (R00801, EC 3.2.1.20). Catalysed by alpha-glucosidase: HALA3H3_50036.
- D-Glucarate <=> 5-Dehydro-4-deoxy-D-glucarate. D-Glucarate <=> 5-Dehydro-4-deoxy-D-glucarate + H2O (R02752, EC 4.2.1.40). Catalysed by glucarate dehydratase: gudX (HALA3H3_50013).
- D-Glucarate <=> 2-Dehydro-3-deoxy-D-glucarate. D-Glucarate <=> 2-Dehydro-3-deoxy-D-glucarate + H2O (R08056, EC 4.2.1.40). Catalysed by glucarate dehydratase: gudX.
- 3-Dehydro-L-gulonate <=> (4R,5S)-4,5,6-Trihydroxy-2,3-dioxohexanoate. 3-Dehydro-L-gulonate + NAD+ <=> (4R,5S)-4,5,6-Trihydroxy-2,3-dioxohexanoate + NADH + H+ (R02637, EC 1.1.1.130). Catalysed by 3-dehydro-L-gulonate 2-dehydrogenase: dlgD (HALA3H3_50019).
- L-Lyxonate <=> 2-Dehydro-3-deoxy-L-arabinonate. L-Lyxonate <=> 2-Dehydro-3-deoxy-L-arabinonate + H2O (R12761, EC 4.2.1.176). Catalysed by L-lyxonate dehydratase: HALA3H3_220033.
- 3-Dehydro-L-gulonate <=> (4R,5S)-4,5,6-Trihydroxy-2,3-dioxohexanoate. 3-Dehydro-L-gulonate + NADP+ <=> (4R,5S)-4,5,6-Trihydroxy-2,3-dioxohexanoate + NADPH + H+ (R02639, EC 1.1.1.130). Catalysed by 3-dehydro-L-gulonate 2-dehydrogenase: dlgD.
- L-Arabinonate <=> 2-Dehydro-3-deoxy-L-arabinonate. L-Arabinonate <=> 2-Dehydro-3-deoxy-L-arabinonate + H2O (R02522, EC 4.2.1.25). Catalysed by L-arabonate dehydrase: araC (HALA3H3_540001).
- O-Succinyl-L-homoserine <=> 2-Oxobutanoate. O-Succinyl-L-homoserine + H2O <=> 2-Oxobutanoate + Succinate + Ammonia (R00999, EC 2.5.1.48). Catalysed by cystathionine gamma-synthase: HALA3H3_790134.
- O-Succinyl-L-homoserine <=> L-Homocysteine. O-Succinyl-L-homoserine + Hydrogen sulfide <=> L-Homocysteine + Succinate (R01288, EC 2.5.1.48, 2.5.1.-). Catalysed by cystathionine gamma-synthase: HALA3H3_790134; O-succinylhomoserine sulfhydrylase: metZ (HALA3H3_830101).
- Toluate <=> cis-1,2-Dihydroxy-4-methylcyclohexa-3,5-diene-1-carboxylate. Toluate + Oxygen + NADPH + H+ <=> cis-1,2-Dihydroxy-4-methylcyclohexa-3,5-diene-1-carboxylate + NADP+ (R05291, EC 1.14.12.-). Catalysed by benzoate/toluate 1,2-dioxygenase subunit alpha: cbdA.
- cis-1,2-Dihydroxy-4-methylcyclohexa-3,5-diene-1-carboxylate <=> 4-Methylcatechol. cis-1,2-Dihydroxy-4-methylcyclohexa-3,5-diene-1-carboxylate + NADP+ <=> 4-Methylcatechol + CO2 + NADPH + H+ (R05293, EC 1.3.1.67). Catalysed by dihydroxycyclohexadiene carboxylate dehydrogenase: benD.
- 3-Indoleacetonitrile <=> Indole-3-acetate. 3-Indoleacetonitrile + 2 H2O <=> Indole-3-acetate + Ammonia (R03093, EC 3.5.5.1). Catalysed by nitrilase: nitA, NIT4B.
- 4-Hydroxybenzoyl-CoA <=> 4-Hydroxybenzoate. 4-Hydroxybenzoyl-CoA + H2O <=> 4-Hydroxybenzoate + CoA (R01301, EC 3.1.2.23). Catalysed by 4-hydroxybenzoyl-CoA thioesterase: HALA3H3_1000040.
- Phenylacetyl-CoA <=> Phenylacetic acid. Phenylacetyl-CoA + H2O <=> Phenylacetic acid + CoA (R09840, EC 3.1.2.-). Catalysed by acyl-CoA thioesterase: paaI (HALA3H3_470033).
- L-Formylkynurenine <=> Formylanthranilate. L-Formylkynurenine + H2O <=> Formylanthranilate + L-Alanine (R03936, EC 3.7.1.3). Catalysed by kynureninase: kynU.
- Anthranilate <=> L-Kynurenine. L-Kynurenine + H2O <=> Anthranilate + L-Alanine (R00987, EC 3.7.1.3). Catalysed by kynureninase: kynU.
- 3-Hydroxyanthranilate <=> Cinnavalininate. 2 3-Hydroxyanthranilate + 4 Oxygen <=> Cinnavalininate + 2 Superoxide + 2 Hydrogen peroxide + 2 H+ (R02670, EC 1.11.1.21, 1.11.1.6). Catalysed by catalase: katA (HALA3H3_30121); catalase-peroxidase: katG.
- Nicotinate D-ribonucleotide <=> Nicotinate. Nicotinate D-ribonucleotide + Diphosphate + ADP + Orthophosphate <=> Nicotinate + 5-Phospho-alpha-D-ribose 1-diphosphate + ATP + H2O + H+ (R01724, EC 6.3.4.21). Catalysed by nicotinate phosphoribosyltransferase: pncB (HALA3H3_740016).
- Nicotinate D-ribonucleotide <=> Deamino-NAD+. Deamino-NAD+ + H2O <=> AMP + Nicotinate D-ribonucleotide (R03004, EC 3.6.1.9). Catalysed by nucleoside triphosphate diphosphatase: mazG.
- Nicotinate D-ribonucleotide <=> Nicotinate D-ribonucleoside. Nicotinate D-ribonucleotide + H2O <=> Nicotinate D-ribonucleoside + Orthophosphate (R03346, EC 3.1.3.5). Catalysed by 5'/3'-nucleotidase: surE.
- Nicotinate D-ribonucleoside <=> Nicotinate. Nicotinate D-ribonucleoside + Orthophosphate <=> Nicotinate + alpha-D-Ribose 1-phosphate + H+ (R02295, EC 2.4.2.1). Catalysed by purine-nucleoside phosphorylase: deoD.
- NAD+ <=> NADP+. ATP + NAD+ <=> ADP + NADP+ (R00104, EC 2.7.1.23). Catalysed by NAD+ kinase: ppnK (HALA3H3_800056).
- NAD+ <=> NADP+. NADPH + NAD+ <=> NADP+ + NADH (R00112, EC 1.6.1.1). Catalysed by NAD(P) transhydrogenase: sthA (HALA3H3_830047).
- NAD+ <=> Nicotinamide. NAD+ + Histone N6-acetyl-L-lysine + H2O <=> Nicotinamide + Histone-L-lysine + O-Acetyl-ADP-ribose + H+ (R10633, EC 2.3.1.286). Catalysed by NAD-dependent protein deacetylase/lipoamidase: cobB (HALA3H3_210017).
- NAD+ <=> Nicotinamide. NAD+ + Protein N6-acetyl-L-lysine + H2O <=> Nicotinamide + Protein lysine + O-Acetyl-ADP-ribose + H+ (R10634, EC 2.3.1.286). Catalysed by NAD-dependent protein deacetylase/lipoamidase: cobB.
- NAD+ <=> NADP+. NADPH + NAD+ + H+ <=> NADP+ + NADH + H+ (R13176, EC 7.1.1.1). Catalysed by proton-translocating NAD(P)+ transhydrogenase subunit alpha: pntA (HALA3H3_470095); proton-translocating NAD(P)+ transhydrogenase subunit beta: pntB (HALA3H3_470096).
- dGDP <=> dGTP. dGTP + Pyruvate <=> dGDP + Phosphoenolpyruvate (R01858, EC 2.7.1.40). Catalysed by pyruvate kinase: pykA.
- dGDP <=> dGMP. ATP + dGMP <=> ADP + dGDP (R02090, EC 2.7.4.8). Catalysed by guanylate kinase: gmk.
- dCDP <=> dCMP. ATP + dCMP <=> ADP + dCDP (R01665, EC 2.7.4.25). Catalysed by CMP/dCMP kinase: cmk.
- Links Enzyme N6-(lipoyl)lysine + 4-Methyl-2-oxopentanoate and [Dihydrolipoyllysine-residue (2-methylpropanoyl)transferase] S-(3-methylbutanoyl)dihydrolipoyllysine. 4-Methyl-2-oxopentanoate + Enzyme N6-(lipoyl)lysine <=> [Dihydrolipoyllysine-residue (2-methylpropanoyl)transferase] S-(3-methylbutanoyl)dihydrolipoyllysine + CO2 (R01702, EC 1.2.4.4). Catalysed by 2-oxoisovalerate dehydrogenase E1 component subunit alpha: BCKDHA; 2-oxoisovalerate dehydrogenase E1 component subunit beta: bkdB.
- 2-(alpha-D-Mannosyl)-3-phosphoglycerate <=> 2-O-(alpha-D-Mannosyl)-D-glycerate. 2-(alpha-D-Mannosyl)-3-phosphoglycerate + H2O <=> 2-O-(alpha-D-Mannosyl)-D-glycerate + Orthophosphate (R05790, EC 3.1.3.70). Catalysed by mannosyl-3-phosphoglycerate phosphatase: yedP (HALA3H3_20003).
- L-Alanine <=> Pyruvate. L-Alanine + NAD+ + H2O <=> Pyruvate + Ammonia + NADH + H+ (R00396, EC 1.4.1.1). Catalysed by alanine dehydrogenase: ald (HALA3H3_210129).
- L-Alanine <=> D-Alanine (R00401, EC 5.1.1.1). Catalysed by alanine racemase: alr (HALA3H3_670015).
- (1R,6S)-1,6-Dihydroxycyclohexa-2,4-diene-1-carboxylate <=> Benzoate. Benzoate + NADPH + H+ + Oxygen <=> (1R,6S)-1,6-Dihydroxycyclohexa-2,4-diene-1-carboxylate + NADP+ (R05622, EC 1.14.12.10). Catalysed by benzoate/toluate 1,2-dioxygenase subunit alpha: cbdA.
- Formate <=> CO2. Formate + NAD+ <=> H+ + CO2 + NADH (R00519, EC 1.17.1.9). Catalysed by formate dehydrogenase iron-sulfur subunit: fdsB (HALA3H3_430018), fdhB (HALA3H3_510022); formate dehydrogenase subunit gamma: fdsG (HALA3H3_430019).
- 4-Guanidinobutanoate <=> 4-Aminobutanoate. 4-Guanidinobutanoate + H2O <=> 4-Aminobutanoate + Urea (R01990, EC 3.5.3.7). Catalysed by guanidinobutyrase: AGMAT (HALA3H3_510085).
- L-Arginine <=> D-Arginine (R00567, EC 5.1.1.10). Catalysed by amino-acid racemase: ygeA.
- L-Arginine <=> 5-Guanidino-2-oxopentanoate. L-Arginine + Pyruvate <=> 5-Guanidino-2-oxopentanoate + L-Alanine (R08197, EC 2.6.1.84). Catalysed by arginine:pyruvate transaminase: aruH (HALA3H3_30271).
- Indole <=> L-Tryptophan. L-Serine + Indole <=> L-Tryptophan + H2O (R00674, EC 4.2.1.20). Catalysed by tryptophan synthase alpha chain: trpA.
- Pyridoxal phosphate <=> Pyridoxamine phosphate. Pyridoxamine phosphate + H2O + Oxygen <=> Pyridoxal phosphate + Ammonia + Hydrogen peroxide (R00277, EC 1.4.3.5). Catalysed by pyridoxamine 5'-phosphate oxidase: pdxH.
- D-Gluconic acid <=> D-Glucono-1,5-lactone. D-Glucono-1,5-lactone + H2O <=> D-Gluconic acid (R01519, EC 3.1.1.17). Catalysed by gluconolactonase: HALA3H3_460023, HALA3H3_750008.
- D-Gluconic acid <=> 6-Phospho-D-gluconate. ATP + D-Gluconic acid <=> ADP + 6-Phospho-D-gluconate (R01737, EC 2.7.1.12). Catalysed by gluconokinase: IdnK (HALA3H3_30157).
- 2-Dehydro-3-deoxy-D-gluconate <=> (4S)-4,6-Dihydroxy-2,5-dioxohexanoate. 2-Dehydro-3-deoxy-D-gluconate + NAD+ <=> (4S)-4,6-Dihydroxy-2,5-dioxohexanoate + NADH + H+ (R01542, EC 1.1.1.127). Catalysed by 2-dehydro-3-deoxy-D-gluconate 5-dehydrogenase: ygcW (HALA3H3_960051).
- Thiamine <=> 5-(2-Hydroxyethyl)-4-methylthiazole + 4-Amino-5-hydroxymethyl-2-methylpyrimidine. Thiamine + H2O <=> 4-Amino-5-hydroxymethyl-2-methylpyrimidine + 5-(2-Hydroxyethyl)-4-methylthiazole + H+ (R02133, EC 3.5.99.2). Catalysed by thiaminase (transcriptional activator TenA): HALA3H3_30279.
- 4-Amino-5-aminomethyl-2-methylpyrimidine <=> 4-Amino-5-hydroxymethyl-2-methylpyrimidine. 4-Amino-5-aminomethyl-2-methylpyrimidine + H2O <=> 4-Amino-5-hydroxymethyl-2-methylpyrimidine + Ammonia (R09993, EC 3.5.99.2). Catalysed by thiaminase (transcriptional activator TenA): HALA3H3_30279.
- Thymine <=> Thymidine. Thymidine + Orthophosphate <=> Thymine + 2-Deoxy-D-ribose 1-phosphate (R01570, EC 2.4.2.4). Catalysed by thymidine phosphorylase: deoA (HALA3H3_30298).
- dTTP <=> dTMP. dTTP + H2O <=> dTMP + Diphosphate (R11323, EC 3.6.1.9, 3.6.1.-). Catalysed by nucleoside triphosphate diphosphatase: mazG; nucleoside triphosphate pyrophosphatase: yhdE.
- dTMP <=> Thymine. dTMP + H2O <=> Thymine + 2-Deoxy-D-ribose 1-phosphate (R12956, EC 3.2.2.10). Catalysed by pyrimidine/purine-5'-nucleotide nucleosidase: ygdH.
- Thymidine <=> dTMP. dTMP + H2O <=> Thymidine + Orthophosphate (R01569, EC 3.1.3.5). Catalysed by 5'/3'-nucleotidase: surE.
- 7,8-Diaminononanoate <=> 8-Amino-7-(carboxyamino)nonanoate. 7,8-Diaminononanoate + CO2 <=> 8-Amino-7-(carboxyamino)nonanoate (R12933, EC 6.3.3.3). Catalysed by dethiobiotin synthetase: bioD.
- 3-Hydroxypimeloyl-CoA <=> 3-Oxopimeloyl-CoA. 3-Hydroxypimeloyl-CoA + NAD+ <=> 3-Oxopimeloyl-CoA + NADH + H+ (R05305, EC 1.1.1.35). Catalysed by 3-hydroxyacyl-CoA dehydrogenase / enoyl-CoA hydratase / 3-hydroxybutyryl-CoA epimerase / enoyl-CoA isomerase: fadB.
- 3-Oxopimeloyl-CoA <=> Glutaryl-CoA. 3-Oxopimeloyl-CoA + CoA <=> Glutaryl-CoA + Acetyl-CoA (R05586, EC 2.3.1.16). Catalysed by acetyl-CoA acyltransferase: paaE.
- Naphthalene-1,2-diol <=> 1-Hydroxy-2-naphthoate. 1-Hydroxy-2-naphthoate + NADH + H+ + Oxygen <=> Naphthalene-1,2-diol + CO2 + NAD+ + H2O (R05632, EC 1.14.13.1). Catalysed by salicylate hydroxylase: nahG (HALA3H3_380005).
- Salicylate <=> Catechol. Salicylate + Oxygen + NADH + H+ <=> Catechol + CO2 + NAD+ + H2O (R00818, EC 1.14.13.1). Catalysed by salicylate hydroxylase: nahG.
- (S)-Allantoin <=> (R)(-)-Allantoin (R03925, EC 5.1.99.3). Catalysed by allantoin racemase: hyuE (HALA3H3_640026).
- (S)-Ureidoglycolate <=> Urea. (S)-Ureidoglycolate <=> Glyoxylate + Urea (R00776, EC 4.3.2.3). Catalysed by ureidoglycolate lyase: allA (HALA3H3_650002).
- Urea <=> HCO3-. Urea + 2 H2O <=> HCO3- + 2 Ammonia (R13420, EC 3.5.1.5). Catalysed by urease subunit alpha: ureC (HALA3H3_430009); urease subunit beta: ureB (HALA3H3_430008); urease subunit gamma: ureA (HALA3H3_430007).
- HCO3- <=> CO2. HCO3- + H+ <=> CO2 + H2O (R10092, EC 4.2.1.1). Catalysed by carbonic anhydrase: can (HALA3H3_880091).
- Maltose <=> D-Glucose. Maltose + H2O <=> 2 D-Glucose (R00028, EC 3.2.1.20). Catalysed by alpha-glucosidase: HALA3H3_50036.
- 4a-Hydroxytetrahydrobiopterin <=> Dihydrobiopterin. 4a-Hydroxytetrahydrobiopterin <=> Dihydrobiopterin + H2O (R04734, EC 4.2.1.96). Catalysed by 4a-hydroxytetrahydrobiopterin dehydratase: HALA3H3_830108.

Name of this pathway: Metabolic pathways - Halomonas sp. A3H3
KEGG pathway haah01100
